Oxidative Phosphorylation in Achromobacter xylosoxidans
Subsystem of Achromobacter xylosoxidans GCA_025426095.1 (cristalzucsd/Achromobacter_xylosoxidans), a genome-scale metabolic model of Achromobacter xylosoxidans. It holds 31 reactions and 63 genes.
The model file names no subsystems; reactions are grouped by the subsystem or pathway that their identifiers have in BiGG, VMH, KEGG or MetaCyc, so a group may be only a fragment of its pathway.

reaction | equation | compartment | EC | gene rule | PMID
Glycerol-3-phosphate dehydrogenase (ubiquinone-8) | Glycerol 3-phosphate + Ubiquinone-8 -> Dihydroxyacetone phosphate + Ubiquinol-8 | cytoplasm | - | G_UXL07770__46__1 [UXL07770.1] or G_UXL03021__46__1 [UXL03021.1] | -
Thioredoxin reductase (NADPH) | H+ + Oxidized thioredoxin + NADPH -> NADP+ + Reduced thioredoxin | cytoplasm | 1.8.1.9, 1.6.4.5 | G_UXL06390__46__1 [UXL06390.1] or G_UXL07789__46__1 [UXL07789.1] or G_UXL07821__46__1 [UXL07821.1] | -
NADH dehydrogenase (ubiquinone-8 ) | H+ + Ubiquinone-8 + NADH -> NAD+ + Ubiquinol-8 | cytoplasm | - | G_UXL04353__46__1 [UXL04353.1] | -
NAD(P) transhydrogenase (periplasm) | 2 H+ [periplasm] + NADP+ [cytoplasm] + NADH [cytoplasm] -> 2 H+ [cytoplasm] + NAD+ [cytoplasm] + NADPH [cytoplasm] | several | 1.6.1.1 | G_UXL06962__46__1 [UXL06962.1] and G_UXL06964__46__1 [UXL06964.1] | -
ATP synthase (four protons for one ATP) (periplasm) | 4 H+ [periplasm] + ADP [cytoplasm] + Phosphate [cytoplasm] <-> 3 H+ [cytoplasm] + ATP [cytoplasm] + H2O [cytoplasm] | several | 3.6.3.14 | G_UXL05577__46__1 [UXL05577.1] and G_UXL05577__46__1 [UXL05577.1] and G_UXL05577__46__1 [UXL05577.1] and G_UXL05580__46__1 [UXL05580.1] and G_UXL05581__46__1 [UXL05581.1] and G_UXL05581__46__1 [UXL05581.1] and (G_UXL05583__46__1 [UXL05583.1] or G_UXL05583__46__1 [UXL05583.1]) and G_UXL05584__46__1 [UXL05584.1] | -
Cytochrome oxidase bd (ubiquinol-8: 2 protons) (periplasm) | 2 H+ [cytoplasm] + 0.5 O2 [cytoplasm] + Ubiquinol-8 [cytoplasm] -> 2 H+ [periplasm] + H2O [cytoplasm] + Ubiquinone-8 [cytoplasm] | several | - | (G_UXL06212__46__1 [UXL06212.1] or G_UXL04471__46__1 [UXL04471.1]) and (G_UXL06213__46__1 [UXL06213.1] or G_UXL04472__46__1 [UXL04472.1] or G_UXL04844__46__1 [UXL04844.1]) and G_UXL04843__46__1 [UXL04843.1] | -
L-Lactate dehydrogenase (ubiquinone) | Ubiquinone-8 + L-Lactate -> Ubiquinol-8 + Pyruvate | cytoplasm | 1.1.2.3 | G_UXL05165__46__1 [UXL05165.1] or G_UXL07427__46__1 [UXL07427.1] or G_UXL07952__46__1 [UXL07952.1] or G_UXL02841__46__1 [UXL02841.1] or G_UXL04680__46__1 [UXL04680.1] or G_UXL04870__46__1 [UXL04870.1] | -
Pyruvate oxidase | H2O + Ubiquinone-8 + Pyruvate -> Acetate + Ubiquinol-8 + CO2 | cytoplasm | - | G_UXL04261__46__1 [UXL04261.1] | -
NADPH Quinone Reductase (Ubiquinone-8) | H+ + Ubiquinone-8 + NADPH -> Ubiquinol-8 + NADP+ | cytoplasm | - | G_UXL06576__46__1 [UXL06576.1] or G_UXL07805__46__1 [UXL07805.1] or G_UXL06578__46__1 [UXL06578.1] or G_UXL06577__46__1 [UXL06577.1] | -
Polyphosphate kinase | ATP + Diphosphate -> Inorganic triphosphate + ADP | cytoplasm | - | G_UXL03866__46__1 [UXL03866.1] | -
Polyphosphate kinase | Phosphate + ATP -> ADP + Diphosphate | cytoplasm | - | G_UXL03866__46__1 [UXL03866.1] | -
Quinol monooxygenase (Ubiquinol-8) | 2 O2 + Ubiquinol-8 -> 2 H+ + 2 Superoxide anion + Ubiquinone-8 | cytoplasm | - | - | -
Hydrogenase (ubiquinone-8: 2 protons) (periplasm) | 2 H+ [cytoplasm] + Ubiquinone-8 [cytoplasm] + Hydrogen [cytoplasm] -> 2 H+ [periplasm] + Ubiquinol-8 [cytoplasm] | several | - | G_UXL06568__46__1 [UXL06568.1] or G_UXL06568__46__1 [UXL06568.1] | -
NADH dehydrogenase (ubiquinone-8 & 3 protons) (periplasm) | 4 H+ [cytoplasm] + Ubiquinone-8 [cytoplasm] + NADH [cytoplasm] -> 3 H+ [periplasm] + NAD+ [cytoplasm] + Ubiquinol-8 [cytoplasm] | several | 1.6.5.3 | G_UXL06684__46__1 [UXL06684.1] | -
NAD transhydrogenase | NAD+ + NADPH -> NADP+ + NADH | cytoplasm | 1.6.1.3, 1.6.1.2, 1.6.1.1 | G_UXL06962__46__1 [UXL06962.1] and G_UXL06963__46__1 [UXL06963.1] and G_UXL06964__46__1 [UXL06964.1] | -
Glucose dehydrogenase (ubiquinone-8 as acceptor) (periplasm) | H2O [periplasm] + D-Glucose [periplasm] + Ubiquinone-8 [cytoplasm] -> H+ [periplasm] + D-Gluconate [periplasm] + Ubiquinol-8 [cytoplasm] | several | - | G_UXL07939__46__1 [UXL07939.1] | -
D-lactate dehydrogenase | Ubiquinone-8 + D-Lactate -> Ubiquinol-8 + Pyruvate | cytoplasm | - | G_UXL04406__46__1 [UXL04406.1] | -
Cytochrome oxidase bo3 (ubiquinol-8: 4 protons) (periplasm) | 4 H+ [cytoplasm] + 0.5 O2 [cytoplasm] + Ubiquinol-8 [cytoplasm] -> 4 H+ [periplasm] + H2O [cytoplasm] + Ubiquinone-8 [cytoplasm] | several | - | (G_UXL04123__46__1 [UXL04123.1] or G_UXL04199__46__1 [UXL04199.1]) and (G_UXL04122__46__1 [UXL04122.1] or G_UXL04122__46__1 [UXL04122.1] or G_UXL04198__46__1 [UXL04198.1]) and (G_UXL04124__46__1 [UXL04124.1] or G_UXL04200__46__1 [UXL04200.1]) and (G_UXL04201__46__1 [UXL04201.1] or G_UXL04125__46__1 [UXL04125.1]) | -
Nitrite Reductase (NADH) | 5 H+ + 3 NADH + Nitrite -> 3 NAD+ + Ammonium + 2 H2O | cytoplasm | 1.7.1.4, 1.7.1.15 | G_UXL04222__46__1 [UXL04222.1] and G_UXL04223__46__1 [UXL04223.1] | -
Succinate dehydrogenase (irreversible) | Ubiquinone-8 + Succinate -> Ubiquinol-8 + Fumarate | cytoplasm | - | G_UXL06720__46__1 [UXL06720.1] and G_UXL06721__46__1 [UXL06721.1] and G_UXL06718__46__1 [UXL06718.1] and G_UXL06719__46__1 [UXL06719.1] and G_UXL06722__46__1 [UXL06722.1] and G_UXL04737__46__1 [UXL04737.1] | -
Formate dehydrogenase (quinone-8) (periplasm) | 2 H+ [cytoplasm] + Formate [periplasm] + Ubiquinone-8 [cytoplasm] -> H+ [periplasm] + Ubiquinol-8 [cytoplasm] + CO2 [periplasm] | several | - | G_UXL05527__46__1 [UXL05527.1] and (G_UXL05528__46__1 [UXL05528.1] or G_UXL05528__46__1 [UXL05528.1]) and G_UXL05529__46__1 [UXL05529.1] | -
Crotonobetaine-CoA Ligase | Crotonobetaine + ATP + CoA -> ADP + Phosphate + Crotonobetainyl-CoA | cytoplasm | - | G_UXL02350__46__1 [UXL02350.1] | -
Carnityl-CoA dehydratse | L-Carnitinyl-CoA <-> H2O + Crotonobetainyl-CoA | cytoplasm | 4.2.1.149 | G_UXL06095__46__1 [UXL06095.1] | -
D-Carnitine-CoA Ligase | ATP + D-Carnitine + CoA -> ADP + Phosphate + D-carnitinyl-CoA | cytoplasm | - | G_UXL02350__46__1 [UXL02350.1] | -
Carnitine-CoA racemase | L-Carnitinyl-CoA <-> D-carnitinyl-CoA | cytoplasm | 5.1.1 | G_UXL06095__46__1 [UXL06095.1] | -
Carnitine-CoA Ligase | ATP + L-Carnitine + CoA -> ADP + Phosphate + L-Carnitinyl-CoA | cytoplasm | - | G_UXL02350__46__1 [UXL02350.1] | -
Hydrogenase (Demethylmenaquinone-8: 2 protons) (periplasm) | 2 H+ [cytoplasm] + 2-Demethylmenaquinone 8 [cytoplasm] + Hydrogen [cytoplasm] -> 2 H+ [periplasm] + 2-Demethylmenaquinol 8 [cytoplasm] | several | 1.18.99.1 | G_UXL07446__46__1 [UXL07446.1] | -
Dimethyl sulfoxide reductase (Demethylmenaquinol 8) | 2-Demethylmenaquinol 8 + Dimethyl sulfoxide -> 2-Demethylmenaquinone 8 + H2O + Dimethyl sulfide | cytoplasm | - | G_UXL07446__46__1 [UXL07446.1] and G_UXL07447__46__1 [UXL07447.1] and G_UXL07448__46__1 [UXL07448.1] | -
Glycerol-3-phosphate dehydrogenase (demethylmenaquinone-8) | Glycerol 3-phosphate + 2-Demethylmenaquinone 8 -> Dihydroxyacetone phosphate + 2-Demethylmenaquinol 8 | cytoplasm | 1.1.99.5 | G_UXL04834__46__1 [UXL04834.1] | -
Dimethyl sulfoxide reductase (Demethylmenaquinol 8) (periplasm) | Dimethyl sulfoxide [periplasm] + 2-Demethylmenaquinol 8 [cytoplasm] -> H2O [periplasm] + Dimethyl sulfide [periplasm] + 2-Demethylmenaquinone 8 [cytoplasm] | several | - | G_UXL07443__46__1 [UXL07443.1] and G_UXL07444__46__1 [UXL07444.1] | -
Trimethylamine N-oxide reductase (demethylmenaquinol 8) (periplasm) | H+ [periplasm] + Trimethylamine N-oxide [periplasm] + 2-Demethylmenaquinol 8 [cytoplasm] -> H2O [periplasm] + Trimethylamine [periplasm] + 2-Demethylmenaquinone 8 [cytoplasm] | several | - | G_UXL07444__46__1 [UXL07444.1] and G_UXL07443__46__1 [UXL07443.1] | -

Genes: G_UXL07770__46__1, G_UXL03021__46__1, G_UXL06095__46__1, G_UXL06390__46__1, G_UXL07789__46__1, G_UXL07821__46__1, G_UXL04353__46__1, G_UXL06962__46__1, G_UXL06964__46__1, G_UXL05577__46__1, G_UXL05580__46__1, G_UXL05581__46__1, G_UXL05583__46__1, G_UXL05584__46__1, G_UXL06212__46__1, G_UXL04471__46__1, G_UXL06213__46__1, G_UXL04472__46__1, G_UXL04844__46__1, G_UXL04843__46__1, G_UXL05165__46__1, G_UXL07427__46__1, G_UXL07952__46__1, G_UXL02841__46__1, G_UXL04680__46__1, G_UXL04870__46__1, G_UXL06576__46__1, G_UXL07805__46__1, G_UXL06578__46__1, G_UXL06577__46__1, G_UXL03866__46__1, G_UXL07446__46__1, G_UXL06568__46__1, G_UXL06684__46__1, G_UXL06963__46__1, G_UXL04834__46__1, G_UXL07939__46__1, G_UXL04406__46__1, G_UXL04123__46__1, G_UXL04199__46__1, G_UXL04122__46__1, G_UXL04198__46__1, G_UXL04124__46__1, G_UXL04200__46__1, G_UXL04201__46__1, G_UXL04125__46__1, G_UXL07447__46__1, G_UXL07448__46__1, G_UXL04222__46__1, G_UXL04223__46__1, G_UXL06720__46__1, G_UXL06721__46__1, G_UXL06718__46__1, G_UXL06719__46__1, G_UXL06722__46__1, G_UXL04737__46__1, G_UXL04261__46__1, G_UXL05527__46__1, G_UXL05528__46__1, G_UXL05529__46__1, G_UXL02350__46__1, G_UXL07443__46__1, G_UXL07444__46__1